One subsystem of allOutput (diCenzo-GC/S_meliloti_pSymA_swapping), a genome-scale metabolic model of an organism or community that the file does not name: 3 reactions and 9 genes.
The model file names no subsystems; reactions are grouped by the subsystem or pathway that their identifiers have in BiGG, VMH, KEGG or MetaCyc, so a group may be only a fragment of its pathway.

1. Malate NAD oxidoreductase decarboxylating, EC 1.1.1.83
   NAD + D-Malate -> CO2 + NADH + Pyruvate  (cytosol)
   Genes: Annotated_BL225C.CDS.10619 and Annotated_BL225C.CDS.10619

2. Acetoacetate:CoA ligase (AMP-forming), EC 6.2.1.16
   H+ + ATP + CoA + Acetoacetate -> PPi + AMP + Acetoacetyl-CoA  (cytosol)
   Genes: (Annotated_BL225C.CDS.7472 or Annotated_BL225C.CDS.11220) or ((Annotated_BL225C.CDS.11016 or Annotated_BL225C.CDS.13577 or Annotated_BL225C.CDS.7267 or Annotated_BL225C.CDS.7927) and unknown gene)

3. Butanoyl-CoA:acetate CoA-transferase, EC 2.8.3.8
   Acetate + Butyryl-CoA <-> Acetyl-CoA + Butyrate  (cytosol)
   Genes: (Annotated_BL225C.CDS.10206 or Annotated_BL225C.CDS.11786) and (Annotated_BL225C.CDS.10206 or Annotated_BL225C.CDS.11786)

Subsystem: Butanoate metabolism